One subsystem of AGORA2 Vibrio parahaemolyticus AQ3810, a genome-scale metabolic model of Vibrio parahaemolyticus AQ3810, version 2.01: 8 reactions and 3 genes.

1. 5-aminosalicylic acid acetylation
   5-Aminosalicylic Acid (Mesalamine) + Acetyl-CoA -> N-Acetyl-5-Aminosalicylic Acid + CoA  (cytosol)
   Genes: 419109.14.4705_48.peg

2. Glycerone Phosphate Phosphohydrolase (Fostamatinib), periplasmatic
   O2 [periplasm] + R788 (Fostamatinib) [periplasm] -> CO2 [periplasm] + H+ [cytosol] + phosphate [cytosol] + R406 [periplasm]

3. Chloramphenicol Microbiota nitroreduction
   Chloramphenicol + H+ + NADPH <-> H2O + NADP+ + Nitrosochloramphenicol  (cytosol)
   Genes: 419109.14.3647.peg

4. Clonazepam Microbiota nitroreduction
   Clonazepam + 3 H+ + 3 NADPH <-> 7-Aminoclonazepam + 2 H2O + 3 NADP+  (cytosol)
   Genes: 419109.14.3647.peg

5. Cytosine Deaminase (5-Fluorocytosine)
   5-Fluorocytosine + H2O + H+ -> 5-Fluorouracil + Ammonium  (cytosol)
   Genes: 419109.14.3998.peg

6. 5-aminosalicylic acid acetylation
   Acetyl-CoA + Isoniazid <-> N-Acetylisoniazid + CoA  (cytosol)
   Genes: 419109.14.4705_48.peg

7. Nitrazepam Microbiota nitroreduction
   3 H+ + 3 NADPH + Nitrazepam, Benzalin, Neozepam <-> 7-Amino Nitrozepam + 2 H2O + 3 NADP+  (cytosol)
   Genes: 419109.14.3647.peg

8. NAD(P) transhydrogenase, periplasmatic, EC 1.6.1.1
   2 H+ [periplasm] + NADH [cytosol] + NADP+ [cytosol] -> 2 H+ [cytosol] + NAD+ [cytosol] + NADPH [cytosol]

Subsystem: Drug metabolism